Organism: Pseudomonas aeruginosa
Category: Metabolite Pathway / Metabolic
Propagated by homology from SMP0001609

## Reactions
1. Dihydroxyacetone phosphate + Hydrogen Ion + NADPH => NADP + Glycerol 3-phosphate; enzyme: glycerol-3-phosphate dehydrogenase (aerobic); EC 1.1.1.94
2. CDP-DG(18:1(9Z)/16:1(9Z)) + Glycerol 3-phosphate => Cytidine monophosphate + PGP(18:1(9Z)/16:1(9Z)) + Hydrogen Ion; EC 2.7.8.5
3. PGP(18:1(9Z)/16:1(9Z)) + Water => PG(18:1(9Z)/16:1(9Z)) + Phosphate; enzyme: phosphatidylglycerophosphatase
4. PG(18:1(9Z)/16:0) + PG(18:1(9Z)/16:1(9Z)) => Glycerol + CL(18:1(9Z)/16:0/18:1(9Z)/16:1(9Z)); enzyme: cardiolipin synthase (clsA); EC 2.7.8.-
5. acyl-[acp] + Glycerol 3-phosphate => a holo-[acyl-carrier protein] + LPA(18:1(9Z)/0:0); enzyme: Glycerol-3-phosphate acyltransferase (plsB); EC 2.3.1.15
6. LPA(18:1(9Z)/0:0) + acyl-[acp] => a holo-[acyl-carrier protein] + PA(18:1(9Z)/16:0); EC 2.3.1.51
7. PA(18:1(9Z)/16:0) + Cytidine triphosphate + Hydrogen Ion => CDP-DG(18:1(9Z)/16:0) + Pyrophosphate
8. CDP-DG(18:1(9Z)/16:0) + L-Serine => Cytidine monophosphate + Hydrogen Ion + PS(18:1(9Z)/16:0)
9. Hydrogen Ion + PS(18:1(9Z)/16:0) => PE(18:1(9Z)/16:0) + Carbon dioxide; enzyme: Phosphatidylserine decarboxylase proenzyme (psd)
10. PE(18:1(9Z)/16:0) + PG(18:1(9Z)/16:1(9Z)) => Ethanolamine + CL(18:1(9Z)/16:0/18:1(9Z)/16:1(9Z))
11. LPA(18:1(9Z)/0:0) + Palmityl-CoA => Coenzyme A + PA(18:1(9Z)/16:0)
12. Oleoyl-CoA + Glycerol 3-phosphate => Coenzyme A + LPA(18:1(9Z)/0:0); enzyme: Glycerol-3-phosphate acyltransferase (plsB)

## Linked pathways
Glycolysis and Pyruvate Dehydrogenase (SMP0000807) via Dihydroxyacetone phosphate

## Proteins
Cardiolipin synthase A (clsA, B7V5T6); acyl-[acp]; Phosphatidylserine decarboxylase proenzyme (psd, A6VD70); Glycerol-3-phosphate acyltransferase (plsB, B7V2U0)

## Metabolites
CDP-DG(18:1(9Z)/16:0); CDP-DG(18:1(9Z)/16:1(9Z)); CL(18:1(9Z)/16:0/18:1(9Z)/16:1(9Z)); Carbon dioxide; Coenzyme A; Cytidine monophosphate; Cytidine triphosphate; Dihydroxyacetone phosphate; Ethanolamine; Glycerol; Glycerol 3-phosphate; Hydrogen Ion; L-Serine; LPA(18:1(9Z)/0:0); NADP; NADPH; Oleoyl-CoA; PA(18:1(9Z)/16:0); PE(18:1(9Z)/16:0); PG(18:1(9Z)/16:0); PG(18:1(9Z)/16:1(9Z)); PGP(18:1(9Z)/16:1(9Z)); PS(18:1(9Z)/16:0); Palmityl-CoA; Phosphate; Pyrophosphate; Water; a holo-[acyl-carrier protein]

## Summary
Phospholipids are membrane components in P. aeruginosa. All phospholipids contain sn-glycerol-3-phosphate esterified with fatty acids at the sn-1 and sn-2 positions. The reaction starts from a glycerone phosphate (dihydroxyacetone phosphate) produced in glycolysis. The glycerone phosphate is transformed into an sn-glycerol 3-phosphate (glycerol 3 phosphate) by NADPH-driven glycerol-3-phosphate dehydrogenase. sn-Glycerol 3-phosphate is transformed to a 1-acyl-sn-glycerol 3-phosphate (lysophosphatidic acid). This can be achieved by an sn-glycerol-3-phosphate acyltransferase that interacts either with a long-chain acyl-CoA or with an acyl-[acp]. The 1-acyl-sn-glycerol 3-phosphate is transformed into a 1,2-diacyl-sn-glycerol 3-phosphate (phosphatidic acid) through a 1-acylglycerol-3-phosphate O-acyltransferase. This compound is then converted into a CPD-diacylglycerol through a CTP phosphatidate cytididyltransferase. CPD-diacylglycerol can be transformed either into an L-1-phosphatidylserine or an L-1-phosphatidylglycerol-phosphate through a phosphatidylserine synthase or a phosphatidylglycerophosphate synthase, respectively. The L-1-phosphatidylserine transforms into L-1-phosphatidylethanolamine through a phosphatidylserine decarboxylase. On the other hand, L-1-phosphatidylglycerol-phosphate gets transformed into an L-1-phosphatidyl-glycerol through a phosphatidylglycerophosphatase. These 2 products combine to produce a cardiolipin and an ethanolamine. The L-1 phosphatidyl-glycerol can also interact with cardiolipin synthase resulting in a glycerol and a cardiolipin.

## References
PMID 17038190, PMID 28767643, PMID 8654980, PMID 10984043, PMID 19047519

Pathway: Phospholipid Biosynthesis CL(18:1(9Z)/16:0/18:1(9Z)/16:1(9Z)) (SMP0121919, PW123227)